Fatty Acid Degradation in an organism or community that the file does not name
Subsystem of GCF_022693625.1 (pascalaldo/bigg_models_data), a genome-scale metabolic model of an organism or community that the file does not name. It holds 4 reactions and 1 gene.
The model file names no subsystems; reactions are grouped by the subsystem or pathway that their identifiers have in BiGG, VMH, KEGG or MetaCyc, so a group may be only a fragment of its pathway.

1. Acyl-CoA dehydrogenase (butanoyl-CoA) (ACOAD1), EC 1.3.1.44, 1.3.1.9, 1.3.99.2
   Crotonoyl-CoA + H+ + NADH → Butanoyl-CoA + NAD+  (cytosol)
   Genes: CLOINNGCF_022693625_04030

2. Acyl-CoA dehydrogenase (hexanoyl-CoA) (ACOAD2), EC 1.3.1.44
   H+ + Trans-Hex-2-enoyl-CoA + NADH ⇌ Hexanoyl-CoA (n-C6:0CoA) + NAD+  (cytosol)
   Genes: CLOINNGCF_022693625_04030

3. Acyl-CoA dehydrogenase (octanoyl-CoA) (ACOAD3), EC 1.3.99.3
   NAD+ + Octanoyl-CoA (n-C8:0CoA) ⇌ H+ + NADH + Trans-Oct-2-enoyl-CoA  (cytosol)
   Genes: CLOINNGCF_022693625_04030

4. Acyl-CoA dehydrogenase (tetradecanoyl-CoA) (ACOAD6), EC 1.3.99.3
   NAD+ + Tetradecanoyl-CoA (n-C14:0CoA) ⇌ H+ + NADH + Trans-Tetradec-2-enoyl-CoA  (cytosol)
   Genes: CLOINNGCF_022693625_04030